Path2Models BMID000000141193: Ascorbate and aldarate metabolism
Organism: Capnocytophaga ochracea (strain ATCC 27872 / DSM 7271 / JCM 12966 / VPI 2845)
1 reaction and 2 genes.
The model assigns no subsystems; reactions are grouped by the KEGG pathway of their KEGG reaction, so a group may be only a fragment of its pathway. Arrows are two-way because the pipeline did not curate directions.

1. UDP-glucose:NAD+ 6-oxidoreductase (MNXR24865_i), EC 1.1.1.22
   H2O + UDP-D-glucose(2-) + 2 NAD(+) <-> 3 H(+) + 2 NADH(2-) + UDP-alpha-D-glucuronate(3-)  (intracellular)
   Genes: COCH_RS03600 [Coch_0712] or MetaCyc_GH5D_730_MONOMER
   KEGG R00286